# Cardiolipin Biosynthesis CL(8:0/8:0/17:0/i-22:0) (SMP0345993)

Organism: Mus musculus
Category: Metabolite Pathway / Metabolic

## Summary
Cardiolipin (CL) is an important component of the inner mitochondrial membrane where it constitutes about 20% of the total lipid composition. It is essential for the optimal function of numerous enzymes that are involved in mitochondrial energy metabolism (Wikipedia). Cardiolipin biosynthesis occurs mainly in the mitochondria, but there also exists an alternative synthesis route for CDP-diacylglycerol that takes place in the endoplasmic reticulum. This second route may supplement this pathway. All membrane-localized enzymes are coloured dark green in the image. First, dihydroxyacetone phosphate (or glycerone phosphate) from glycolysis is used by the cytosolic enzyme glycerol-3-phosphate dehydrogenase [NAD(+)] to synthesize sn-glycerol 3-phosphate. Second, the mitochondrial outer membrane enzyme glycerol-3-phosphate acyltransferase esterifies an acyl-group to the sn-1 position of sn-glycerol 3-phosphate to form 1-acyl-sn-glycerol 3-phosphate (lysophosphatidic acid or LPA). Third, the enzyme 1-acyl-sn-glycerol-3-phosphate acyltransferase converts LPA into phosphatidic acid (PA or 1,2-diacyl-sn-glycerol 3-phosphate) by esterifying an acyl-group to the sn-2 position of the glycerol backbone. PA is then transferred to the inner mitochondrial membrane to continue cardiolipin synthesis. Fourth, magnesium-dependent phosphatidate cytidylyltransferase catalyzes the conversion of PA into CDP-diacylglycerol. Fifth, CDP-diacylglycerol--glycerol-3-phosphate 3-phosphatidyltransferase synthesizes phosphatidylglycerophosphate (PGP). Sixth, phosphatidylglycerophosphatase and protein-tyrosine phosphatase dephosphorylates PGP to form phosphatidylglycerol (PG). Last, cardiolipin synthase catalyzes the synthesis of cardiolipin by transferring a phosphatidyl group from a second CDP-diacylglycerol to PG. It requires a divalent metal cation cofactor.

## References
PMID 3027100, PMID 3755721, PMID 3015943, PMID 1721057, PMID 16682971, PMID 16141072